Reactions with no subsystem in Lacinutrix sp. (strain 5H-3-7-4) (part 2 of 5)
Subsystem of Path2Models BMID000000141958, a genome-scale metabolic model of Lacinutrix sp. (strain 5H-3-7-4). It holds 664 reactions and 436 genes.

reaction | equation | compartment | EC | gene rule | PMID
MNXR61852_i | H(+) + ADP + phosphate + malonyl-CoA <-> acetyl-CoA(4-) + ATP + bicarbonate | intracellular | 6.4.1.2 | MetaCyc_GHSZ_978_MONOMER or MetaCyc_GHSZ_48_MONOMER or MetaCyc_GHSZ_540_MONOMER | -
MNXR6776_i | oxaloacetate + phosphate <-> bicarbonate + phosphoenolpyruvate | intracellular | 4.1.1.31 | MetaCyc_GHSZ_612_MONOMER | -
MNXR62080_i | H(+) + ADP + phosphate + (S)-methylmalonyl-CoA <-> ATP + bicarbonate + propanoyl-CoA | intracellular | 6.4.1.3 | MetaCyc_GHSZ_2361_MONOMER | -
MNXR20175_i | H(+) + a carboxylated-biotinylated [BCCP dimer] + ADP + phosphate <-> ATP + bicarbonate + a biotinylated [BCCP dimer] | intracellular | 6.3.4.14 | - | -
MNXR1067_i: R07641 | 2 H(+) + carbamoyl phosphate(2-) + 2 ADP + phosphate <-> NH4(+) + 2 ATP + bicarbonate | intracellular | 6.3.4.16, 6.3.5.5 | MetaCyc_GHSZ_392_MONOMER | -
MNXR62030_i | H(+) + ADP + phosphate + 3-methylglutaconyl-CoA <-> ATP + bicarbonate + 3-methylcrotonyl-CoA | intracellular | 6.4.1.4 | MetaCyc_GHSZ_2361_MONOMER | -
MNXR63858_i | an oxidized electron-transfer flavoprotein + isovaleryl-CoA <-> a reduced electron-transfer flavoprotein + 3-methylcrotonyl-CoA | intracellular | 1.3.8.4 | MetaCyc_GHSZ_1845_MONOMER | -
MNXR20180_i | crotonoyl-CoA(4-) + a reduced electron-transfer flavoprotein <-> an oxidized electron-transfer flavoprotein + butanoyl-CoA | intracellular | 1.3.8.1 | MetaCyc_GHSZ_1699_MONOMER or MetaCyc_GHSZ_2004_MONOMER | -
MNXR62994_i | an oxidized electron-transfer flavoprotein + a short-chain 2,3,4-saturated fatty acyl CoA <-> a reduced electron-transfer flavoprotein + a short-chain trans-2,3-dehydroacyl-CoA | intracellular | 1.3.8.1 | MetaCyc_GHSZ_1699_MONOMER or MetaCyc_GHSZ_2004_MONOMER | -
MNXR20413_i | an oxidized electron-transfer flavoprotein + glutaryl-CoA(5-) <-> a reduced electron-transfer flavoprotein + trans-glutaconyl-CoA | intracellular | 1.3.8.- | MetaCyc_GHSZ_1320_MONOMER | -
MNXR20414_i | CO(2) + crotonoyl-CoA(4-) + a reduced electron-transfer flavoprotein <-> an oxidized electron-transfer flavoprotein + glutaryl-CoA(5-) | intracellular | 1.3.8.6 | MetaCyc_GHSZ_1320_MONOMER | -
MNXR36760_i | an oxidized electron-transfer flavoprotein + 2-methylbutanoyl-CoA <-> a reduced electron-transfer flavoprotein + 2-methylbut-2-enoyl-CoA | intracellular | 1.3.8.5 | - | -
MNXR61857_i | an oxidized electron-transfer flavoprotein + a 2,3,4-saturated fatty acyl CoA <-> a reduced electron-transfer flavoprotein + a trans-2-enoyl-CoA | intracellular | 1.3.8.- | - | -
MNXR20333_i | H2O + a trans-2-enoyl-CoA <-> a (3S)-3-hydroxyacyl-CoA | intracellular | 4.2.1.17, 4.2.1.74 | MetaCyc_GHSZ_1636_MONOMER or MetaCyc_GHSZ_1643_MONOMER or MetaCyc_GHSZ_2521_MONOMER or MetaCyc_GHSZ_1142_MONOMER | -
MNXR61444_i | H(+) + NADH(2-) + 3-oxo-fatty acyl-CoA(4-) <-> a (3S)-3-hydroxyacyl-CoA + NAD(+) | intracellular | 1.1.1.211, 1.1.1.35 | MetaCyc_GHSZ_2006_MONOMER | -
MNXR20609_i | a (3R)-3-hydroxyacyl-CoA <-> a (3S)-3-hydroxyacyl-CoA | intracellular | 5.1.2.3 | MetaCyc_GHSZ_2006_MONOMER | -
MNXR15207_i: 2-Propyn-1-al:NAD+ oxidoreductase | H2O + prop-2-ynal + NAD(+) <-> 2 H(+) + NADH(2-) + propynoate | intracellular | 1.2.1.3 | Lacal_0909 or Lacal_2209 or Lacal_2297 | -
MNXR5662_i: RXN-13158.c | NAD(+) + (2R,3S)-3-isopropylmalate(2-) <-> NADH(2-) + CO(2) + 4-methyl-2-oxopentanoate | intracellular | 1.1.1.85 | Lacal_0598 or MetaCyc_GHSZ_611_MONOMER | -
MNXR61998_i | H(+) + 4-methyl-2-oxopentanoate + an [apo BCAA dehydrogenase E2 protein] N6-lipoyl-L-lysine <-> a [apo BCAA dehydrogenase E2 protein] N6-S-[3-methylbutanoyl]dihydrolipoyl-L-lysine + CO(2) | intracellular | 1.2.4.4 | MetaCyc_GHSZ_1653_MONOMER | -
MNXR61993_i | a [apo BCAA dehydrogenase E2 protein] N6-S-[3-methylbutanoyl]dihydrolipoyl-L-lysine + CoA <-> an [apo BCAA dehydrogenase E2 protein] N6-dihydrolipoyl-L-lysine + isovaleryl-CoA | intracellular | 2.3.1.168 | - | -
MNXR22918_i | H(+) + NADH(2-) + an [apo BCAA dehydrogenase E2 protein] N6-lipoyl-L-lysine <-> an [apo BCAA dehydrogenase E2 protein] N6-dihydrolipoyl-L-lysine + NAD(+) | intracellular | 1.8.1.4 | MetaCyc_GHSZ_944_MONOMER or MetaCyc_GHSZ_2271_MONOMER or MetaCyc_GHSZ_2733_MONOMER | -
MNXR37192_i | 2-methylbutanoyl-CoA + an [apo BCAA dehydrogenase E2 protein] N6-dihydrolipoyl-L-lysine <-> [lipoamide acyltransferase] N6-S-[2-methylbutanoyl]dihydrolipoyl-L-lysine + CoA | intracellular | 2.3.1.168 | - | -
MNXR20554_i | (S)-3-methyl-2-oxovalerate + an [apo BCAA dehydrogenase E2 protein] N6-lipoyl-L-lysine <-> [lipoamide acyltransferase] N6-S-[2-methylbutanoyl]dihydrolipoyl-L-lysine + CO(2) | intracellular | 1.2.4.4 | MetaCyc_GHSZ_1653_MONOMER | -
MNXR48458_i: 2-oxoglutarate:[dihydrolipoyllysine-residue succinyltransferase]-lipoyllysine 2-oxidoreductase (decarboxylating, acceptor-succinylating) | 2 H(+) + 2-oxoglutarate + Enzyme N6-(lipoyl)lysine <-> CO(2) + [Dihydrolipoyllysine-residue succinyltransferase] S-succinyldihydrolipoyllysine | intracellular | 1.2.4.2 | Lacal_0179 or Lacal_0721 or Lacal_0723 or Lacal_2231 or Lacal_2688 | -
MNXR64030_i | a cis,cis-delta3,15-C34:2-[acp] + a malonyl-[acp] <-> a cis,cis-delta5,17-3-oxo-C36:2-[acp] + CO(2) + holo-[acyl-carrier protein] | intracellular | 2.3.1.179 | MetaCyc_GHSZ_969_MONOMER or MetaCyc_GHSZ_2122_MONOMER | -
MNXR64046_i | a cis,cis-delta11,23-C42:2-[acp] + a malonyl-[acp] <-> a cis,cis-delta13,25-3-oxo-C44:2-[acp] + CO(2) + holo-[acyl-carrier protein] | intracellular | 2.3.1.179 | MetaCyc_GHSZ_969_MONOMER or MetaCyc_GHSZ_2122_MONOMER | -
MNXR64060_i | a cis,cis-delta13,25-C44:2-[acp] + a malonyl-[acp] <-> a cis,cis-delta15,27-3-oxo-C46:2-[acp] + CO(2) + holo-[acyl-carrier protein] | intracellular | 2.3.1.179 | MetaCyc_GHSZ_969_MONOMER or MetaCyc_GHSZ_2122_MONOMER | -
MNXR64087_i | a cis,cis-delta17,29-C48:2-[acp] + a malonyl-[acp] <-> a cis,cis-delta19,31-3-oxo-C50:2-[acp] + CO(2) + holo-[acyl-carrier protein] | intracellular | 2.3.1.179 | MetaCyc_GHSZ_969_MONOMER or MetaCyc_GHSZ_2122_MONOMER | -
MNXR64055_i | a cis,cis-delta17,35-C54:2-[acp] + a malonyl-[acp] <-> a cis,cis-delta19,37-3-oxo-C56:2-[acp] + CO(2) + holo-[acyl-carrier protein] | intracellular | 2.3.1.179 | MetaCyc_GHSZ_969_MONOMER or MetaCyc_GHSZ_2122_MONOMER | -
MNXR64023_i | a cis,cis-delta7,19-C38:2-[acp] + a malonyl-[acp] <-> a cis,cis-delta9,21-3-oxo-C40:2-[acp] + CO(2) + holo-[acyl-carrier protein] | intracellular | 2.3.1.179 | MetaCyc_GHSZ_969_MONOMER or MetaCyc_GHSZ_2122_MONOMER | -
MNXR36778_i | a 3-oxo-cis-vaccenoyl-[acp] + CO(2) + holo-[acyl-carrier protein] <-> a palmitoleoyl-[acp] + a malonyl-[acp] | intracellular | 2.3.1.179 | MetaCyc_GHSZ_969_MONOMER or MetaCyc_GHSZ_2122_MONOMER | -
MNXR37888_i | H2O + a palmitoleoyl-[acp] <-> H(+) + holo-[acyl-carrier protein] + palmitoleate | intracellular | 3.1.2.14 | - | -
MNXR37884_i | CO(2) + a 3-oxo-myristoyl-[acp] + holo-[acyl-carrier protein] <-> a dodecanoyl-[acp] + a malonyl-[acp] | intracellular | 2.3.1.41 | MetaCyc_GHSZ_192_MONOMER or MetaCyc_GHSZ_860_MONOMER or MetaCyc_GHSZ_979_MONOMER or MetaCyc_GHSZ_2107_MONOMER or MetaCyc_GHSZ_2119_MONOMER | -
MNXR37881_i | CO(2) + a 3-oxo-octanoyl-[acp] + holo-[acyl-carrier protein] <-> a malonyl-[acp] + a hexanoyl-[acp] | intracellular | 2.3.1.41 | MetaCyc_GHSZ_192_MONOMER or MetaCyc_GHSZ_860_MONOMER or MetaCyc_GHSZ_979_MONOMER or MetaCyc_GHSZ_2107_MONOMER or MetaCyc_GHSZ_2119_MONOMER | -
MNXR24531_i | CoA + CO(2) + a 3-oxo-behenoyl-[acp] <-> icosanoyl-CoA(4-) + a malonyl-[acp] | intracellular | 2.3.1.41 | MetaCyc_GHSZ_2111_MONOMER or MetaCyc_GHSZ_2123_MONOMER or MetaCyc_GHSZ_192_MONOMER or MetaCyc_GHSZ_860_MONOMER or MetaCyc_GHSZ_979_MONOMER or MetaCyc_GHSZ_2107_MONOMER or MetaCyc_GHSZ_2119_MONOMER | -
MNXR37882_i | CO(2) + a 3-oxo-decanoyl-[acp] + holo-[acyl-carrier protein] <-> an octanoyl-[acp] + a malonyl-[acp] | intracellular | 2.3.1.41 | MetaCyc_GHSZ_192_MONOMER or MetaCyc_GHSZ_860_MONOMER or MetaCyc_GHSZ_979_MONOMER or MetaCyc_GHSZ_2107_MONOMER or MetaCyc_GHSZ_2119_MONOMER | -
MNXR63794_i | H(+) + an octanoyl-[acp] + malonyl-CoA <-> CoA + CO(2) + a 3-oxo-decanoyl-[acp] | intracellular | 2.3.1.41 | MetaCyc_GHSZ_2123_MONOMER or MetaCyc_GHSZ_192_MONOMER or MetaCyc_GHSZ_860_MONOMER or MetaCyc_GHSZ_979_MONOMER or MetaCyc_GHSZ_2107_MONOMER or MetaCyc_GHSZ_2119_MONOMER | -
MNXR63796_i | H(+) + a dodecanoyl-[acp] + malonyl-CoA <-> CoA + CO(2) + a 3-oxo-myristoyl-[acp] | intracellular | 2.3.1.41 | MetaCyc_GHSZ_2123_MONOMER or MetaCyc_GHSZ_192_MONOMER or MetaCyc_GHSZ_860_MONOMER or MetaCyc_GHSZ_979_MONOMER or MetaCyc_GHSZ_2107_MONOMER or MetaCyc_GHSZ_2119_MONOMER | -
MNXR37883_i | CO(2) + a 3-oxo-dodecanoyl-[acp] + holo-[acyl-carrier protein] <-> a decanoyl-[acp] + a malonyl-[acp] | intracellular | 2.3.1.41 | MetaCyc_GHSZ_192_MONOMER or MetaCyc_GHSZ_860_MONOMER or MetaCyc_GHSZ_979_MONOMER or MetaCyc_GHSZ_2107_MONOMER or MetaCyc_GHSZ_2119_MONOMER | -
MNXR63795_i | H(+) + a decanoyl-[acp] + malonyl-CoA <-> CoA + CO(2) + a 3-oxo-dodecanoyl-[acp] | intracellular | 2.3.1.41 | MetaCyc_GHSZ_2123_MONOMER or MetaCyc_GHSZ_192_MONOMER or MetaCyc_GHSZ_860_MONOMER or MetaCyc_GHSZ_979_MONOMER or MetaCyc_GHSZ_2107_MONOMER or MetaCyc_GHSZ_2119_MONOMER | -
MNXR63792_i | H(+) + a butyryl-[acp] + malonyl-CoA <-> CoA + CO(2) + a 3-oxo-hexanoyl-[acp] | intracellular | 2.3.1.41 | MetaCyc_GHSZ_2123_MONOMER or MetaCyc_GHSZ_192_MONOMER or MetaCyc_GHSZ_860_MONOMER or MetaCyc_GHSZ_979_MONOMER or MetaCyc_GHSZ_2107_MONOMER or MetaCyc_GHSZ_2119_MONOMER | -
MNXR37880_i | CO(2) + a 3-oxo-hexanoyl-[acp] + holo-[acyl-carrier protein] <-> a butyryl-[acp] + a malonyl-[acp] | intracellular | 2.3.1.41 | MetaCyc_GHSZ_192_MONOMER or MetaCyc_GHSZ_860_MONOMER or MetaCyc_GHSZ_979_MONOMER or MetaCyc_GHSZ_2107_MONOMER or MetaCyc_GHSZ_2119_MONOMER | -
MNXR23948_i | H(+) + NADH(2-) + a crotonyl-[acp] <-> a butyryl-[acp] + NAD(+) | intracellular | 1.3.1.9 | MetaCyc_GHSZ_3006_MONOMER | -
MNXR8037_i: fluoroacetaldehyde:NAD+ oxidoreductase | H2O + fluoroacetaldehyde + NAD(+) <-> 2 H(+) + NADH(2-) + fluoroacetate | intracellular | 1.2.1.69 | - | -
MNXR9877_i | 2 H(+) + AMP + NMNH <-> NADH(2-) + H2O | intracellular | 3.6.1.18, 3.6.1.22, 3.6.1.9 | MetaCyc_GHSZ_1729_MONOMER | -
MNXR55548_i: Dihydrolipoamide:NAD+ oxidoreductase | H(+) + NADH(2-) + lipoamide <-> (R)-dihydrolipoamide + NAD(+) | intracellular | 1.8.1.4 | MetaCyc_GHSZ_944_MONOMER or MetaCyc_GHSZ_2271_MONOMER or MetaCyc_GHSZ_2733_MONOMER | -
MNXR55828_i | (R)-dihydrolipoamide + acetyl-CoA(4-) <-> CoA + S-acetyldihydrolipoamide | intracellular | 2.3.1.12 | MetaCyc_GHSZ_1716_MONOMER | -
MNXR61625_i | CoA + 2-oxoglutarate + NAD(+) <-> NADH(2-) + CO(2) + succinyl-CoA | intracellular | - | MetaCyc_GHSZ_2271_MONOMER | -
MNXR64155_i | acetoacetate + succinyl-CoA <-> succinate(2-) + acetoacetyl-CoA | intracellular | 2.8.3.5 | MetaCyc_GHSZ_1115_MONOMER or MetaCyc_GHSZ_1116_MONOMER | -
MNXR61851_i | CoA + acetoacetyl-CoA <-> 2 acetyl-CoA(4-) | intracellular | 2.3.1.9 | MetaCyc_GHSZ_2648_MONOMER | -
MNXR61995_i | CoA + 3-oxo-fatty acyl-CoA(4-) <-> acetyl-CoA(4-) + a 2,3,4-saturated fatty acyl CoA | intracellular | 2.3.1.16 | MetaCyc_GHSZ_2005_MONOMER | -
MNXR61858_i | diphosphate(3-) + AMP + a 2,3,4-saturated fatty acyl CoA <-> CoA + ATP + a 2,3,4-saturated fatty acid | intracellular | 6.2.1.3 | MetaCyc_GHSZ_2008_MONOMER | -
MNXR64144_i | H2O + fatty aldehyde + NAD(+) <-> 2 H(+) + NADH(2-) + a 2,3,4-saturated fatty acid | intracellular | 1.2.1.- | - | -
MNXR24110_i | H(+) + NADH(2-) + a [pyruvate dehydrogenase E2 protein] N6-lipoyl-L-lysine <-> a [pyruvate dehydrogenase E2 protein] N6-dihydrolipoyl-L-lysine + NAD(+) | intracellular | 1.8.1.4 | MetaCyc_GHSZ_944_MONOMER or MetaCyc_GHSZ_2271_MONOMER or MetaCyc_GHSZ_2733_MONOMER | -
MNXR24111_i | CoA + a [pyruvate dehydrogenase E2 protein] N6-S-acetyldihydrolipoyl-L-lysine <-> a [pyruvate dehydrogenase E2 protein] N6-dihydrolipoyl-L-lysine + acetyl-CoA(4-) | intracellular | 2.3.1.12 | MetaCyc_GHSZ_1716_MONOMER | -
MNXR63875_i | a biotinylated [BCCP dimer] + malonyl-CoA <-> a carboxylated-biotinylated [BCCP dimer] + acetyl-CoA(4-) | intracellular | 6.4.1.2 | MetaCyc_GHSZ_48_MONOMER or MetaCyc_GHSZ_540_MONOMER | -
MNXR63113_i | CoA + 3-oxodecanoyl-CoA <-> acetyl-CoA(4-) + octanoyl-CoA(4-) | intracellular | 2.3.1.16 | - | -
MNXR21332_i | CoA + 4-hydroxybenzoyl-acetyl-CoA <-> acetyl-CoA(4-) + 4-hydroxybenzoyl-CoA(4-) | intracellular | 2.3.1.16 | MetaCyc_GHSZ_2005_MONOMER | -
MNXR62625_i | CoA + β-ketovaleryl-CoA <-> acetyl-CoA(4-) + propanoyl-CoA | intracellular | 2.3.1.9 | MetaCyc_GHSZ_2648_MONOMER | -
MNXR62028_i | CoA + 2-methylacetoacetyl-CoA(4-) <-> acetyl-CoA(4-) + propanoyl-CoA | intracellular | 2.3.1.9 | MetaCyc_GHSZ_2648_MONOMER | -
MNXR62675_i | H(+) + NADH(2-) + propanoyl-CoA <-> CoA + NAD(+) + propanal | intracellular | 1.2.1.- | - | -
MNXR22917_i | H(+) + NADH(2-) + a [2-oxoglutarate dehydrogenase E2 protein] N6-lipoyl-L-lysine <-> a [2-oxoglutarate dehydrogenase E2 protein] N6-dihydrolipoyl-L-lysine + NAD(+) | intracellular | 1.8.1.4 | MetaCyc_GHSZ_944_MONOMER or MetaCyc_GHSZ_2271_MONOMER or MetaCyc_GHSZ_2733_MONOMER | -
MNXR63852_i | H(+) + a [2-oxoglutarate dehydrogenase E2 protein] N6-dihydrolipoyl-L-lysine + succinyl-CoA <-> CoA + a [2-oxoglutarate dehydrogenase E2 protein] N6-S-succinyldihydrolipoyl-L-lysine | intracellular | 2.3.1.61 | MetaCyc_GHSZ_186_MONOMER or MetaCyc_GHSZ_735_MONOMER | -
MNXR19607_i | 2 H(+) + a [2-oxoglutarate dehydrogenase E2 protein] N6-lipoyl-L-lysine + 2-oxoglutarate <-> a [2-oxoglutarate dehydrogenase E2 protein] N6-S-succinyldihydrolipoyl-L-lysine + CO(2) | intracellular | 1.2.4.2 | MetaCyc_GHSZ_737_MONOMER | -
MNXR64018_i | a cis-delta19-C38:1-[acp] + a malonyl-[acp] <-> a cis-delta21-3-oxo-C40:1-[acp] + CO(2) + holo-[acyl-carrier protein] | intracellular | 2.3.1.41 | MetaCyc_GHSZ_192_MONOMER or MetaCyc_GHSZ_860_MONOMER or MetaCyc_GHSZ_979_MONOMER or MetaCyc_GHSZ_2107_MONOMER or MetaCyc_GHSZ_2119_MONOMER | -
RXN3O-1803 | a palmitoyl-[acp] + a malonyl-[acp] <-> a 3-oxo-stearoyl-[acp] + CO(2) + holo-[acyl-carrier protein] | intracellular | - | MetaCyc_GHSZ_192_MONOMER or MetaCyc_GHSZ_860_MONOMER or MetaCyc_GHSZ_979_MONOMER or MetaCyc_GHSZ_2107_MONOMER or MetaCyc_GHSZ_2119_MONOMER | -
MNXR63788_i | H(+) + a palmitoyl-[acp] + malonyl-CoA <-> a 3-oxo-stearoyl-[acp] + CoA + CO(2) | intracellular | 2.3.1.41 | MetaCyc_GHSZ_2123_MONOMER or MetaCyc_GHSZ_192_MONOMER or MetaCyc_GHSZ_860_MONOMER or MetaCyc_GHSZ_979_MONOMER or MetaCyc_GHSZ_2107_MONOMER or MetaCyc_GHSZ_2119_MONOMER | -
MNXR64033_i | a cis-delta7-C26:1-[acp] + a malonyl-[acp] <-> a cis-delta9-3-oxo-C28:1-[acp] + CO(2) + holo-[acyl-carrier protein] | intracellular | 2.3.1.41 | MetaCyc_GHSZ_192_MONOMER or MetaCyc_GHSZ_860_MONOMER or MetaCyc_GHSZ_979_MONOMER or MetaCyc_GHSZ_2107_MONOMER or MetaCyc_GHSZ_2119_MONOMER | -
MNXR64084_i | a cis-delta15-C34:1-[acp] + a malonyl-[acp] <-> a cis-delta17-3-oxo-C36:1-[acp] + CO(2) + holo-[acyl-carrier protein] | intracellular | 2.3.1.41 | MetaCyc_GHSZ_192_MONOMER or MetaCyc_GHSZ_860_MONOMER or MetaCyc_GHSZ_979_MONOMER or MetaCyc_GHSZ_2107_MONOMER or MetaCyc_GHSZ_2119_MONOMER | -
MNXR64086_i | H(+) + a cis-delta17-3-oxo-C36:1-[acp] + NADPH <-> a cis-delta17-3-hydroxyC36:1-[acp] + NADP(+) | intracellular | 1.1.1.100 | MetaCyc_GHSZ_183_MONOMER or MetaCyc_GHSZ_1480_MONOMER or MetaCyc_GHSZ_1785_MONOMER or MetaCyc_GHSZ_2259_MONOMER or MetaCyc_GHSZ_2750_MONOMER | -
MNXR24132_i | H(+) + a trans-Δ3-cis-Δ5-dodecenoyl-[acp] + NADPH <-> a cis-Δ5-dodecenoyl-[acp] + NADP(+) | intracellular | 1.3.1.10 | - | -
MNXR37315_i | a 3-oxo-cis-Δ7-tetradecenoyl-[acp] + CO(2) + holo-[acyl-carrier protein] <-> a cis-Δ5-dodecenoyl-[acp] + a malonyl-[acp] | intracellular | 2.3.1.41 | MetaCyc_GHSZ_2123_MONOMER or MetaCyc_GHSZ_192_MONOMER or MetaCyc_GHSZ_860_MONOMER or MetaCyc_GHSZ_979_MONOMER or MetaCyc_GHSZ_2107_MONOMER or MetaCyc_GHSZ_2119_MONOMER | -
MNXR36837_i | CO(2) + a 3-oxoacyl-[acp] + holo-[acyl-carrier protein] <-> a 2,3,4-saturated fatty acyl-[acp] + a malonyl-[acp] | intracellular | 2.3.1.41 | MetaCyc_GHSZ_2111_MONOMER or MetaCyc_GHSZ_192_MONOMER or MetaCyc_GHSZ_860_MONOMER or MetaCyc_GHSZ_979_MONOMER or MetaCyc_GHSZ_2107_MONOMER or MetaCyc_GHSZ_2119_MONOMER | -
MNXR20330_i | H(+) + NADH(2-) + a trans-2-enoyl-[acyl-carrier protein] <-> a 2,3,4-saturated fatty acyl-[acp] + NAD(+) | intracellular | 1.3.1.9 | MetaCyc_GHSZ_3006_MONOMER | -
MNXR20331_i | H(+) + a trans-2-enoyl-[acyl-carrier protein] + NADPH <-> NADP(+) + a 2,3,4-saturated fatty acyl-[acp] | intracellular | 1.3.1.10 | - | -
RXN-14050 | 1-pyrroline-3-hydroxy-5-carboxylate + NADP(+) + 2 H2O <-> NADPH + H(+) + 4-hydroxy-L-glutamate: C5H8NO5 | intracellular | - | MetaCyc_GHSZ_526_MONOMER | -
MNXR36761_i | H2O + NADP(+) + 6-methoxy-2-octaprenylhydroquinone <-> H(+) + 2-methoxy-6-(all-trans-octaprenyl)phenol + dioxygen + NADPH | intracellular | 1.14.13.- | - | -
MNXR56686_i: RCH2NH2:oxygen oxidoreductase(deaminating)(flavin-containing) | H2O + dioxygen + an alkylamine <-> H(+) + NH4(+) + hydrogen peroxide + aldehyde | intracellular | 1.4.3.10, 1.4.3.12, 1.4.3.21, 1.4.3.22, 1.4.3.4, 1.4.3.5, 1.4.3.8 | MetaCyc_GHSZ_2753_MONOMER | -
MNXR14636_i: primary_alcohol:NADP+ oxidoreductase | H(+) + aldehyde + NADPH <-> NADP(+) + a primary alcohol | intracellular | 1.1.1.2, 1.1.1.71 | MetaCyc_GHSZ_2516_MONOMER or MetaCyc_GHSZ_2547_MONOMER | -
MNXR56440_i: phosphate-monoester phosphohydrolase | a primary alcohol + phosphate <-> phosphate monoester (0) + H2O | intracellular | 3.1.3.1, 3.1.3.2 | MetaCyc_GHSZ_1615_MONOMER or MetaCyc_GHSZ_2_MONOMER | -
MNXR62107_i | H2O + NAD(+) + a primary alcohol <-> H(+) + NADH(2-) + alkyl hydroperoxide | intracellular | 1.8.1.- | MetaCyc_GHSZ_101_MONOMER or MetaCyc_GHSZ_452_MONOMER or MetaCyc_GHSZ_636_MONOMER or MetaCyc_GHSZ_712_MONOMER or MetaCyc_GHSZ_1211_MONOMER or MetaCyc_GHSZ_1720_MONOMER or MetaCyc_GHSZ_1769_MONOMER or MetaCyc_GHSZ_1770_MONOMER or MetaCyc_GHSZ_2500_MONOMER or MetaCyc_GHSZ_2655_MONOMER or MetaCyc_GHSZ_2961_MONOMER | -
MNXR61450_i | [protein]-disulfide + H2O + a primary alcohol <-> alkyl hydroperoxide + 2 peptidyl-cysteine | intracellular | 1.11.1.15 | MetaCyc_GHSZ_2265_MONOMER or MetaCyc_GHSZ_2417_MONOMER | -
MNXR63926_i | thioredoxin + alkyl hydroperoxide <-> thioredoxin disulfide + H2O + a primary alcohol | intracellular | 1.11.1.15 | MetaCyc_GHSZ_2243_MONOMER or MetaCyc_GHSZ_2265_MONOMER or MetaCyc_GHSZ_2417_MONOMER | -
MNXR59173_i: Carboxylic-ester hydrolase | H(+) + fatty acid anion + a primary alcohol <-> carboxylic ester + H2O | intracellular | 3.1.1.1 | MetaCyc_GHSZ_1773_MONOMER or MetaCyc_GHSZ_2347_MONOMER or MetaCyc_GHSZ_2674_MONOMER or MetaCyc_GHSZ_2901_MONOMER | -
MNXR59196_i: Glycerophosphodiester glycerophosphohydrolase | H2O + glycerol 1-phosphodiester <-> H(+) + sn-glycerol 3-phosphate(2-) + a primary alcohol | intracellular | 3.1.4.46 | MetaCyc_GHSZ_676_MONOMER or MetaCyc_GHSZ_2095_MONOMER | -
MNXR63900_i | L-glutamine residue + sn-glycerol 3-phosphate(2-) <-> an ubiquinol + glycerone phosphate | intracellular | 1.1.5.3 | - | -
MNXR64189_i | succinate(2-) + L-glutamine residue <-> an ubiquinol + fumarate(2-) | intracellular | 1.3.5.1 | MetaCyc_GHSZ_1218_MONOMER | -
MNXR62045_i | 5 H(+) + NADH(2-) + L-glutamine residue <-> 4 H(+) + an ubiquinol + NAD(+) | intracellular | 1.6.5.3 | MetaCyc_GHSZ_517_MONOMER or MetaCyc_GHSZ_518_MONOMER or MetaCyc_GHSZ_519_MONOMER or MetaCyc_GHSZ_520_MONOMER or MetaCyc_GHSZ_2732_MONOMER | -
MNXR63984_i | H(+) + an ubiquinol + (S)-1-pyrroline-5-carboxylate <-> L-proline + L-glutamine residue | intracellular | - | MetaCyc_GHSZ_2451_MONOMER | -
MNXR63948_i | (S)-dihydroorotate + L-glutamine residue <-> an ubiquinol + orotate | intracellular | 1.3.5.2, 1.3.99.11 | MetaCyc_GHSZ_93_MONOMER | -
MNXR62587_i | 5 H(+) + 2 H2O + 2 L-glutamine residue <-> 5 H(+) + 2 an ubiquinol + dioxygen | intracellular | 1.10.3.10, 1.10.3.11 | MetaCyc_GHSZ_2847_MONOMER or MetaCyc_GHSZ_2848_MONOMER | -
MNXR63906_i | 4 H(+) + 2 H2O + 2 L-glutamine residue <-> 4 H(+) + 2 an ubiquinol + dioxygen | intracellular | 1.10.3.- | MetaCyc_GHSZ_2847_MONOMER or MetaCyc_GHSZ_2848_MONOMER | -
MNXR61449_i | 2 a reduced c-type cytochrome + L-glutamine residue <-> an ubiquinol + 2 ferricytochrome c | intracellular | 1.10.2.2 | - | -
MNXR61914_i | 2 H2O + 4 ferricytochrome c <-> 4 a reduced c-type cytochrome + dioxygen | intracellular | 1.9.3.1 | MetaCyc_GHSZ_1389_MONOMER or MetaCyc_GHSZ_1390_MONOMER or MetaCyc_GHSZ_1404_MONOMER or MetaCyc_GHSZ_1405_MONOMER | -
MNXR61920_i | 2 H(+) + 2 a reduced c-type cytochrome + pyruvate <-> 2 ferricytochrome c + (R)-lactate | intracellular | 1.1.2.4 | MetaCyc_GHSZ_2608_MONOMER | -
MNXR61915_i | 2 H2O + 2 ferricytochrome c <-> 2 a reduced c-type cytochrome + hydrogen peroxide | intracellular | 1.11.1.5 | MetaCyc_GHSZ_1200_MONOMER or MetaCyc_GHSZ_1949_MONOMER or MetaCyc_GHSZ_2808_MONOMER | -
MNXR22261_i | H(+) + 2-iminoacetate + hydrogen peroxide <-> glycine + dioxygen | intracellular | 1.4.3.19 | - | -
MNXR7278_i: glycine:NAD+ oxidoreductase (deaminating) | H2O + glycine + NAD(+) <-> H(+) + NADH(2-) + NH4(+) + glyoxylate | intracellular | 1.4.1.1, 1.4.1.10 | MetaCyc_GHSZ_1521_MONOMER or MetaCyc_GHSZ_1523_MONOMER | -
MNXR62931_i | H(+) + 2-iminoacetate + H2O <-> NH4(+) + glyoxylate | intracellular | 1.4.3.19 | - | -
MNXR3074_i | D-threo-isocitrate(3-) <-> succinate(2-) + glyoxylate | intracellular | 4.1.3.1 | MetaCyc_GHSZ_202_MONOMER | -
MNXR61630_i | 3-oxo monocarboxylic acid + succinyl-CoA <-> 3-oxo-fatty acyl-CoA(4-) + succinate(2-) | intracellular | 2.8.3.5 | MetaCyc_GHSZ_1115_MONOMER or MetaCyc_GHSZ_1116_MONOMER | -
MNXR52112_i | succinate(2-) + a menaquinone <-> a menaquinol + fumarate(2-) | intracellular | 1.3.5.4 | MetaCyc_GHSZ_769_MONOMER | -
MNXR52452_i | a menaquinol + oxaloacetate <-> a menaquinone + (S)-malate | intracellular | 1.1.5.4 | MetaCyc_GHSZ_2985_MONOMER | -
MNXR63934_i | protoporphyrinogen(2-) + 3 a menaquinone <-> 3 a menaquinol + Protoporphyrin | intracellular | 1.3.5.3 | - | -
MNXR22505_i | L-canavanine + fumarate(2-) <-> canavaninosuccinate | intracellular | 4.3.2.1 | MetaCyc_GHSZ_618_MONOMER | -
MNXR20784_i | H(+) + canavaninosuccinate + diphosphate(3-) + AMP <-> O-ureidohomoserine + ATP + L-aspartate(1-) | intracellular | 6.3.4.5 | MetaCyc_GHSZ_625_MONOMER | -
MNXR36924_i | an L-amino acid + L-aspartate(1-) <-> a dipetide with aspartate at N-terminal + H2O | intracellular | 3.4.13.21 | MetaCyc_GHSZ_499_MONOMER | -
MNXR54127_i: N-Acyl-L-aspartate amidohydrolase | H2O + N-acyl-L-aspartic acid <-> L-aspartate(1-) + fatty acid anion | intracellular | 3.5.1.15 | MetaCyc_GHSZ_833_MONOMER | -
MNXR59249_i: Acid:protein ligase (AMP-forming) | ATP + fatty acid anion + protein polypeptide chain <-> diphosphate(3-) + AMP + an acyl-protein thioester | intracellular | 6.2.1.19 | MetaCyc_GHSZ_1304_MONOMER | -
MNXR14612_i | diphosphate(3-) + RNA <-> RNA + ribonucleoside triphosphate | intracellular | 2.7.7.48, 2.7.7.6 | MetaCyc_GHSZ_394_MONOMER or MetaCyc_GHSZ_1861_MONOMER or MetaCyc_GHSZ_1862_MONOMER | -
MNXR61660_i | RNA + H2O <-> a 3' phosphooligonucleotide + nucleoside 3'-phosphate | intracellular | 3.1.27.1, 3.1.27.5 | MetaCyc_GHSZ_2706_MONOMER or MetaCyc_GHSZ_2707_MONOMER | -
MNXR56468_i: Nucleoside-2',3'-cyclic-phosphate 3'-nucleotidohydrolase | H2O + a nucleoside 2',3'-cyclic phosphate <-> H(+) + nucleoside 3'-phosphate | intracellular | 3.1.4.16 | MetaCyc_GHSZ_2740_MONOMER | -
MNXR17217_i | RNA + ribonucleoside diphosphate <-> RNA + phosphate | intracellular | 2.7.7.56, 2.7.7.8 | MetaCyc_GHSZ_543_MONOMER | -
MNXR6657_i: NTP phosphohydrolase | H2O + ribonucleoside triphosphate <-> 2 H(+) + ribonucleoside diphosphate + phosphate | intracellular | 3.6.1.15, 3.6.4.13 | MetaCyc_GHSZ_2082_MONOMER | -
MNXR8314_i: ATP:nucleoside-diphosphate phosphotransferase | H(+) + ATP + ribonucleoside diphosphate <-> ribonucleoside triphosphate + ADP | intracellular | 2.7.4.6 | MetaCyc_GHSZ_1894_MONOMER | -
MNXR36946_i | H2O + ribonucleoside triphosphate <-> H(+) + diphosphate(3-) + a nucleoside monophosphate | intracellular | 3.6.1.19 | MetaCyc_GHSZ_461_MONOMER or MetaCyc_GHSZ_2325_MONOMER | -
MNXR62054_i | H2O + a dinucleotide (nucleic acid) <-> 2 H(+) + 2 a nucleoside monophosphate | intracellular | 3.6.1.9 | MetaCyc_GHSZ_1729_MONOMER | -
MNXR37944_i | a tRNA precursor with a 5' extension and a long 3' trailer <-> a tRNA precursor with a 5' extension + a nucleoside monophosphate | intracellular | 3.1.13.1 | MetaCyc_GHSZ_1017_MONOMER | -
MNXR24308_i | a tRNA precursor with a 5' extension <-> a single-stranded RNA + an uncharged tRNA | intracellular | 3.1.26.5 | MetaCyc_GHSZ_2706_MONOMER or MetaCyc_GHSZ_2707_MONOMER | -
MNXR19661_i | RNase E degradation substrate mRNA <-> a single-stranded RNA | intracellular | 3.1.26.12 | MetaCyc_GHSZ_2706_MONOMER or MetaCyc_GHSZ_2707_MONOMER | -
MNXR24321_i | RNase E mRNA processing substrate <-> RNase E processing product mRNA + a single-stranded RNA | intracellular | 3.1.26.12 | MetaCyc_GHSZ_2706_MONOMER or MetaCyc_GHSZ_2707_MONOMER | -
MNXR19665_i | a tRNA precursor with a 5' extension and a short 3' extension <-> a single-stranded RNA + a tRNA precursor with a short 3' extension | intracellular | 3.1.26.5 | MetaCyc_GHSZ_1023_MONOMER or MetaCyc_GHSZ_2706_MONOMER or MetaCyc_GHSZ_2707_MONOMER | -
MNXR24322_i | 5S rRNA + 2 a single-stranded RNA <-> 9S rRNA | intracellular | 3.1.26.12 | MetaCyc_GHSZ_2706_MONOMER or MetaCyc_GHSZ_2707_MONOMER | -
MNXR24323_i | RNase G degradation substrate mRNA <-> 2 a single-stranded RNA | intracellular | 3.1.26.12 | MetaCyc_GHSZ_2706_MONOMER or MetaCyc_GHSZ_2707_MONOMER | -
MNXR19663_i | RNase III mRNA processing substrate <-> RNase III processing product mRNA + 2 a single-stranded RNA | intracellular | 3.1.26.3 | MetaCyc_GHSZ_2706_MONOMER or MetaCyc_GHSZ_2707_MONOMER or MetaCyc_GHSZ_970_MONOMER | -
MNXR38002_i | a tRNA precursor with a short 3' extension <-> an uncharged tRNA + a nucleoside monophosphate | intracellular | 3.1.13.5 | - | -
MNXR38000_i | ribonucleoside diphosphate + an uncharged tRNA <-> a tRNA precursor with a short 3' extension + phosphate | intracellular | 2.7.7.56 | - | -
MNXR37998_i | a tRNA precursor with a 5' extension and a long 3' trailer <-> a tRNA precursor with a 5' extension and a short 3' extension + a nucleoside monophosphate | intracellular | 3.1.13.1 | MetaCyc_GHSZ_2706_MONOMER or MetaCyc_GHSZ_2707_MONOMER or MetaCyc_GHSZ_1017_MONOMER | -